AGORA2 Escherichia coli 93 0624: Urea cycle
Organism: Escherichia coli 93 0624
9 reactions and 19 genes.

1. N-acetylglutamate synthase, EC 2.3.1.1
   Acetyl-CoA + L-glutamate => N-acetyl-L-glutamate(2-) + CoA + H+  (cytosol)
   Genes: 869680.4.4359_1.peg
   MetaNetX MNXR30582

2. Acetylornithine deacetylase, reversible, EC 3.5.1.14, 3.5.1.16
   N(2)-acetyl-L-ornithine + H2O <=> Acetate + Ornithine  (cytosol)
   Genes: 869680.4.1359_14.peg or 869680.4.2764_8.peg or 869680.4.4556_14.peg or 869680.4.5078_10.peg
   MetaNetX MNXR30607

3. Glycine Amidinotransferase, Cytosolic, EC 2.1.4.1
   L-arginine + Glycine <=> guanidinoacetic acid + Ornithine  (cytosol)
   Genes: EC930624_RS08655 or EC930624_RS19580 or EC930624_RS01460 or EC930624_RS16945
   MetaNetX MNXR100312

4. ornithine carbamoyltransferase, EC 2.1.3.3
   Carbamoyl phosphate + Ornithine <=> L-citrulline + H+ + phosphate  (cytosol)
   Genes: 869680.4.2999_21.peg
   MetaNetX MNXR51003

5. Ornithine Decarboxylase, EC 4.1.1.17
   H+ + Ornithine => CO2 + Putrescine  (cytosol)
   Genes: (WP_024176684.1 or EC930624_RS22960 or WP_000839768.1 or EC930624_RS05045) or (EC930624_RS04380 or WP_001120699.1)
   Rhea 22967; KEGG R00670; MetaNetX MNXR102209

6. Spermidine Synthase, EC 2.5.1.16
   S-Adenosylmethioninamine + Putrescine => 5-Methylthioadenosine + H+ + Spermidine  (cytosol)
   Genes: EC930624_RS17465
   KEGG R01920; MetaNetX MNXR95860

7. N-acetyl-g-glutamyl-phosphate reductase, EC 1.2.1.38
   2-acetamido-5-oxopentanoate + NADP+ + phosphate <=> N-acetyl-L-gamma-glutamyl phosphate(3-) + H+ + NADPH  (cytosol)
   Genes: 869680.4.4949.peg
   MetaNetX MNXR571

8. L-Glutamate 5-Semialdehyde Dehydratase (Spontaneous)
   L-Glutamate 5-semialdehyde => 1-Pyrroline-5-carboxylate + H2O + H+  (cytosol)
   Rhea 28237; KEGG R03314; MetaNetX MNXR99897

9. L-Glutamine:Pyruvate Aminotransferase, EC 2.6.1.15
   L-glutamine + Pyruvate => 2-oxoglutaramate + L-alanine  (cytosol)
   Genes: WP_000069228.1
   KEGG R00576; MetaNetX MNXR105309

Genes: 869680.4.4359_1.peg, 869680.4.1359_14.peg, 869680.4.2764_8.peg, 869680.4.4556_14.peg, 869680.4.5078_10.peg, 869680.4.4949.peg, EC930624_RS08655, EC930624_RS19580, EC930624_RS01460, EC930624_RS16945, 869680.4.2999_21.peg, WP_024176684.1, EC930624_RS22960, WP_000839768.1, EC930624_RS05045, EC930624_RS04380, WP_001120699.1, EC930624_RS17465, WP_000069228.1